One subsystem of Path2Models BMID000000141117, a genome-scale metabolic model of Xanthomonas campestris pv. campestris (strain B100): 7 reactions and 4 genes.
The model assigns no subsystems; reactions are grouped by the KEGG pathway of their KEGG reaction, so a group may be only a fragment of its pathway. Arrows are two-way because the pipeline did not curate directions.

- 1-alkyl-sn-glycero-3-phosphocholine + fatty acid anion <-> 2-acyl-1-alkyl-sn-glycero-3-phosphocholine + H2O in the intracellular. Plasmanylcholine 2-acylhydrolase (EC 3.1.1.4), encoded by xccb100_2878.
- 1-alkyl-sn-glycero-3-phosphocholine + acyl-CoA <-> CoA + 2-acyl-1-alkyl-sn-glycero-3-phosphocholine in the intracellular. Acyl-CoA:1-alkyl-sn-glycero-3-phosphocholine O-acyltransferase (EC 2.3.1.23, 2.3.1.63), encoded by xccb100_2878.
- H(+) + 1-alkyl-sn-glycero-3-phosphocholine + acetate <-> 1-alkyl-2-acetyl-sn-glycero-3-phosphocholine + H2O in the intracellular. 1-Alkyl-2-acetyl-sn-glycero-3-phosphocholine acetohydrolase (EC 3.1.1.47), encoded by MetaCyc_GHW4_2809_MONOMER.
- 1-(alk-1-enyl)-sn-glycero-3-phosphoethanolamine + fatty acid anion <-> 1-(alk-1-enyl)-2-acyl-sn-glycero-3-phosphoethanolamine + H2O in the intracellular. Plasmenylethanolamine 2-acylhydrolase (EC 3.1.1.4), encoded by xccb100_2878.
- H(+) + phosphoethanolamine + 1-O-(alk-1-enyl)-2-O-acylglycerol <-> 1-(alk-1-enyl)-2-acyl-sn-glycero-3-phosphoethanolamine + H2O in the intracellular. Plasmenylethanolamine ethanolamine phosphohydrolase (EC 3.1.4.3), encoded by xccb100_1159 or xccb100_3406.
- CoA + 1-(alk-1-enyl)-2-acyl-sn-glycero-3-phosphoethanolamine <-> acyl-CoA + 1-(alk-1-enyl)-sn-glycero-3-phosphoethanolamine in the intracellular. Acyl-CoA:1-alkenylglycerophosphoethanolamine O-acyltransferase (EC 2.3.1.121), encoded by xccb100_2878.
- H(+) + 1-(alk-1-enyl)-2-acyl-sn-glycero-3-phosphoethanolamine + CMP <-> 1-O-(alk-1-enyl)-2-O-acylglycerol + CDP-ethanolamine(1-) in the intracellular. R07384 (EC 2.7.8.1), encoded by xccb100_1159 or xccb100_3406.

Subsystem: Ether lipid metabolism